De Novo Triacylglycerol Biosynthesis TG(20:4(8Z,11Z,14Z,17Z)/22:1(13Z)/20:4(8Z,11Z,14Z,17Z)) (PW159760)

Organism: Bos taurus
Category: Metabolic
Propagated by homology from PW026830

Summary:
A triglyceride (TG, triacylglycerol, TAG, or triacylglyceride) is an ester derived from glycerol and three fatty acids. Triglycerides are the main constituents of body fat in humans and other animals, as well as vegetable fat. They are also present in the blood to enable the bidirectional transference of adipose fat and blood glucose from the liver, and are a major component of human skin oils. (Wikipedia) De novo biosynthesis of triglycerides is also known as the phosphatidic acid pathway, and it is mainly associated with the liver and adipose tissue. All membrane-localized enzymes are coloured dark green in the image. First, dihydroxyacetone phosphate (or glycerone phosphate) from glycolysis is used by the cytosolic enzyme glycerol-3-phosphate dehydrogenase [NAD(+)] to synthesize sn-glycerol 3-phosphate. Second, the mitochondrial outer membrane enzyme glycerol-3-phosphate acyltransferase esterifies an acyl-group to the sn-1 position of sn-glycerol 3-phosphate to form 1-acyl-sn-glycerol 3-phosphate (lysophosphatidic acid or LPA). The next three steps are localized to the endoplasmic reticulum membrane. The enzyme 1-acyl-sn-glycerol-3-phosphate acyltransferase converts LPA into phosphatidic acid (1,2-diacyl-sn-glycerol 3-phosphate) by esterifying an acyl-group to the sn-2 position of the glycerol backbone. Next, magnesium-dependent phosphatidate phosphatase catalyzes the conversion of phosphatidic acid into diacylglycerol. Last, the enzyme diacylglycerol O-acyltransferase synthesizes triacylglycerol from diacylglycerol and a fatty acyl-CoA.

Reactions among these elements:
1. Dihydroxyacetone phosphate + NADH => Glycerol 3-phosphate + NAD; catalyst: Glycerol-3-phosphate dehydrogenase [NAD(+)], cytoplasmic (GPD1)
2. Eicosatetraenoyl-CoA + Glycerol 3-phosphate => Coenzyme A + LysoPA(20:4(8Z,11Z,14Z,17Z)/0:0); catalyst: Glycerol-3-phosphate acyltransferase (GNPAT)
3. LysoPA(20:4(8Z,11Z,14Z,17Z)/0:0) + Erucoyl-CoA => Coenzyme A + PA(20:4(8Z,11Z,14Z,17Z)/22:1(13Z)); catalyst: 1-Acyl-sn-glycerol-3-phosphate acyltransferase (AGPAT1)
4. PA(20:4(8Z,11Z,14Z,17Z)/22:1(13Z)) + Water => DG(20:4(8Z,11Z,14Z,17Z)/22:1(13Z)/0:0) + Phosphate; catalyst: Phosphatidate phosphatase
5. DG(20:4(8Z,11Z,14Z,17Z)/22:1(13Z)/0:0) + Eicosatetraenoyl-CoA => TG(20:4(8Z,11Z,14Z,17Z)/22:1(13Z)/20:4(8Z,11Z,14Z,17Z)) + Coenzyme A; catalyst: Diacylglycerol O-acyltransferase

Proteins:
Glycerol-3-phosphate dehydrogenase [NAD(+)], cytoplasmic (GPD1, Q5EA88)

Metabolites:
Coenzyme A; DG(20:4(8Z,11Z,14Z,17Z)/22:1(13Z)/0:0); Dihydroxyacetone phosphate; Eicosatetraenoyl-CoA; Erucoyl-CoA; Glycerol 3-phosphate; Hydrogen Ion; LysoPA(20:4(8Z,11Z,14Z,17Z)/0:0); NAD; NADH; PA(20:4(8Z,11Z,14Z,17Z)/22:1(13Z)); Phosphate; TG(20:4(8Z,11Z,14Z,17Z)/22:1(13Z)/20:4(8Z,11Z,14Z,17Z)); Water